One subsystem of Lactobacillus casei strain 867_LCAS (Tjmoutinho/Lactobacillus), a genome-scale metabolic model of Lacticaseibacillus casei: 7 reactions and 3 genes.
The model file names no subsystems; reactions are grouped by the subsystem or pathway that their identifiers have in BiGG, VMH, KEGG or MetaCyc, so a group may be only a fragment of its pathway.

reaction | equation | compartment | EC | gene rule | PMID
rxn04723 | H2O + NAD + 3-Methylsalicylaldehyde <=> NADH + 2 H+ + 3-Methylsalicylate | cytosol | 1.2.1.- | 1582__SBML_DOT#SBML_DOT__peg_._2496 | -
(2-naphthyl)methanol:NAD+ oxidoreductase | NAD + (2-Naphthyl)methanol <=> NADH + H+ + 2-Naphthaldehyde | cytosol | 1.1.1.1 | 1582__SBML_DOT#SBML_DOT__peg_._1687 or 1582__SBML_DOT#SBML_DOT__peg_._2580 | -
rxn04737 | H2O + NAD + 2-Naphthaldehyde <=> NADH + 2 H+ + 2-Naphthoic acid | cytosol | 1.2.1.- | 1582__SBML_DOT#SBML_DOT__peg_._2496 | -
salicylaldehyde:NAD+ oxidoreductase | H2O + NAD + Salicylaldehyde <=> NADH + 2 H+ + SALC | cytosol | 1.2.1.-, 1.2.1.65 | 1582__SBML_DOT#SBML_DOT__peg_._2496 | -
1-hydroxymethylnaphthalene:NAD+ oxidoreductase | NAD + 1-Naphthalenemethanol <=> NADH + H+ + 1-Naphthaldehyde | cytosol | 1.1.1.1 | 1582__SBML_DOT#SBML_DOT__peg_._1687 or 1582__SBML_DOT#SBML_DOT__peg_._2580 | -
rxn04727 | H2O + NAD + 1-Naphthaldehyde <=> NADH + 2 H+ + 1-Naphthoic acid | cytosol | 1.2.1.- | 1582__SBML_DOT#SBML_DOT__peg_._2496 | -
rxn04744 | H2O + NAD + 4-Hydroxymethylsalicylaldehyde <=> NADH + 2 H+ + 4-Hydroxymethylsalicylate | cytosol | 1.2.1.- | 1582__SBML_DOT#SBML_DOT__peg_._2496 | -

Genes: 1582__SBML_DOT#SBML_DOT__peg_._2496, 1582__SBML_DOT#SBML_DOT__peg_._1687, 1582__SBML_DOT#SBML_DOT__peg_._2580

Subsystem: Naphthalene degradation